Pyruvate metabolism in Escherichia coli KTE221
Subsystem of AGORA2 Escherichia coli KTE221, a genome-scale metabolic model of Escherichia coli KTE221, version 2.01. It holds 34 reactions and 69 genes.

reaction | equation | compartment | EC | gene rule | PMID
3SCITMCOAHL: L-Citramalyl-CoA hydro-lyase | (3S)-citramalyl-CoA(5-) ⇌ H2O + itaconyl-CoA(5-) | cytosol | - | A17G_RS19775 | -
AACGLYDH: aldehyde dehydrogenase (aminoacetaldehyde, nad[c]) | Aminoacetaldehyde + H2O + NAD+ ⇌ Glycine + 2 H+ + NADH | cytosol | 1.2.1.3 | WP_000183978.1 or WP_000115944.1 or WP_001075711.1 or WP_000153502.1 | -
ACTNR: (R)-Acetoin racemase | (R)-Acetoin ⇌ (S)-Acetoin | cytosol | - | WP_000816280.1 or A17G_RS21390 | -
AKGS: 2-Oxogluterate synthase | CO2 + NADH + Succinyl-CoA → 2-Oxoglutarate + CoA + NAD+ | cytosol | 1.2.4.2, 1.8.1.4, 2.3.1.61 | A17G_RS13635 or A17G_RS13630 | -
ALCD19: alcohol dehydrogenase (glycerol) | D-Glyceraldehyde + H+ + NADH ⇌ Glycerol + NAD+ | cytosol | 1.1.1.1 | A17G_RS11185 or A17G_RS09380 or A17G_RS16865 or WP_000737352.1 or WP_000855625.1 or A17G_RS20415 or A17G_RS15700 | -
LCADi: Lactaldehyde Dehydrogenase | H2O + (S)-lactaldehyde + NAD+ → 2 H+ + L-lactate + NADH | cytosol | 1.2.1.22 | A17G_RS20420 or A17G_RS09690 | -
LACL: S lactate acetaldehyde lyase formate forming | L-lactate → Acetaldehyde + Formate | cytosol | - | A17G_RS23005 | -
ACALD: acetaldehyde dehydrogenase (acetylating) | Acetaldehyde + CoA + NAD+ ⇌ Acetyl-CoA + H+ + NADH | cytosol | 1.2.1.10 | A17G_RS04375 or A17G_RS11185 or WP_000044302.1 | -
ACCOACL: Acetyl-CoA:carbon-dioxide ligase (ADP-forming) | Acetyl-CoA + Carboxybiotin-carboxyl-carrier protein → Holocarboxylase (biotin covalent bound to Lys residue of apoC) + Malonyl-CoA | cytosol | 6.4.1.2 | A17G_RS22030 and A17G_RS04935 | -
POR4: Pyruvate-flavodoxin oxidoreductase (EC 1.2.7.-) | Acetyl-CoA + CO2 + Reduced ferredoxin ⇌ CoA + Oxidized ferredoxin + H+ + Pyruvate | cytosol | 1.2.7.1 | A17G_RS09850 | -
ACHBS: 2-aceto-2-hydroxybutanoate synthase | 2-Oxobutanoate + H+ + Pyruvate → (S)-2-Aceto-2-hydroxybutanoate + CO2 | cytosol | 2.2.1.6 | WP_000168480.1 | -
HOHPL: 4-hydroxy-2-oxohexanoate pyruvate-lyase (propanal-forming) | Propanal + Pyruvate ⇌ 4-Hydroxy-2-oxohexanoate | cytosol | - | A17G_RS15570 or WP_001013499.1 | -
LDH_D: D-Lactate Dehydrogenase | D-lactate + NAD+ ⇌ H+ + NADH + Pyruvate | cytosol | 1.1.1.28 | (A17G_RS05820 or A17G_RS09835 or WP_000097369.1) or (WP_000097369.1 or A17G_RS09835 or A17G_RS05820) | -
PFL: pyruvate formate lyase | CoA + Pyruvate → Acetyl-CoA + Formate | cytosol | 2.3.1.54 | (A17G_RS13175 or A17G_RS12765 or A17G_RS00740 or A17G_RS18500 or A17G_RS26425) or (A17G_RS18495 or A17G_RS13170 or A17G_RS12770) | -
PTAr: phosphotransacetylase | Acetyl-CoA + phosphate ⇌ Acetyl phosphate + CoA | cytosol | 2.3.1.8 | WP_000582978.1 or WP_000086722.1 or A17G_RS05030 | -
ACKr: acetate kinase | Acetate + ATP ⇌ Acetyl phosphate + ADP | cytosol | 2.7.2.1 | (WP_000095707.1 or A17G_RS05035 or A17G_RS00735) or A17G_RS00735 | -
ACYP_2: acylphosphatase (2) | Acetyl phosphate + H2O → Acetate + H+ + phosphate | cytosol | 3.6.1.7 | A17G_RS12440 | -
PPIACPT: Pyrophosphate:acetate phosphotransferase | Acetate + Diphosphate → Acetyl phosphate + phosphate | cytosol | - | WP_000855388.1 or WP_000661649.1 or A17G_RS15710 or A17G_RS14795 | -
FHL: Formate-hydrogen lyase | Formate + H+ → CO2 + Hydrogen | cytosol | 1.2.1.2, 1.12.1.2 | - | -
POX: pyruvate oxidase | H2O + Pyruvate + Ubiquinone-8 → Acetate + CO2 + Ubiquinol-8 | cytosol | 1.2.2.2 | A17G_RS12925 | -
PYROX: pyruvate oxidase | H+ + O2 + phosphate + Pyruvate → Acetyl phosphate + CO2 + Hydrogen peroxide | cytosol | 1.2.3.3 | WP_000815362.1 | -
L_LACD: L-Lactate dehydrogenase, irreversible | 2 Ferricytochrome c + L-lactate → 2 Ferrocytochrome C + 2 H+ + Pyruvate | cytosol | - | A17G_RS20315 | -
L_LACD2: L-Lactate dehydrogenase (ubiquinone) | L-lactate + Ubiquinone-8 → Pyruvate + Ubiquinol-8 | cytosol | 1.1.2.3 | A17G_RS20315 | -
L_LACD3: L-Lactate dehydrogenase (menaquinone) | L-lactate + Menaquinone 8 → Menaquinol 8 + Pyruvate | cytosol | 1.1.2.3 | A17G_RS20315 | -
LCAR2: Lactaldehyde reductase (glycolaldehyde) | glycolaldehyde + H+ + NADH ⇌ 1,2-Ethanediol + NAD+ | cytosol | - | A17G_RS02745 or WP_000013588.1 | -
ME2: Malic Enzyme (NADP) | L-malate + NADP+ → CO2 + NADPH + Pyruvate | cytosol | 1.1.1.40 | WP_000342642.1 or A17G_RS04335 | -
DHAPT: Dihydroxyacetone phosphotransferase | glycerone + Phosphoenolpyruvate → Dihydroxyacetone phosphate + Pyruvate | cytosol | 2.7.1.121 | A17G_RS11395 or A17G_RS11395 or A17G_RS11395 or A17G_RS11390 or A17G_RS11395 or A17G_RS11385 | -
MGSA: Methylglyoxal Synthase | Dihydroxyacetone phosphate → methylglyoxal + phosphate | cytosol | 4.2.3.3 | WP_000424181.1 or A17G_RS12465 | -
LGTHL: Lactoylglutathione Lyase | Reduced glutathione + methylglyoxal → (R)-S-lactoylglutathionate(1-) | cytosol | 4.4.1.5 | A17G_RS08385 or WP_001237796.1 | -
GLYOX: Hydroxyacylglutathione Hydrolase | H2O + (R)-S-lactoylglutathionate(1-) → Reduced glutathione + H+ + D-lactate | cytosol | 3.1.2.6 | A17G_RS16115 or WP_001052721.1 | -
D_LACD: D-Lactate dehydrogenase irreversible | 2 Ferricytochrome c + D-lactate → 2 Ferrocytochrome C + 2 H+ + Pyruvate | cytosol | 1.1.2.4, 1.1.2.5 | WP_000097369.1 or A17G_RS09835 or A17G_RS05820 | -
LDH_D2: D-lactate dehydrogenase | D-lactate + Ubiquinone-8 → Pyruvate + Ubiquinol-8 | cytosol | 1.1.2.4 | A17G_RS09835 or A17G_RS05820 or WP_000097369.1 | -
PPC: phosphoenolpyruvate carboxylase | CO2 + H2O + Phosphoenolpyruvate → H+ + Oxaloacetate + phosphate | cytosol | 4.1.1.31 | WP_001005579.1 or A17G_RS18475 | -
PPIOAACL: Pyrophosphate:oxaloacetate carboxy-lyase (transphosphorylating) | Oxaloacetate + Diphosphate → CO2 + Phosphoenolpyruvate + phosphate | cytosol | - | A17G_RS02100 or WP_001774604.1 | -